Cardiolipin Biosynthesis CL(18:1(11Z)/18:3(9Z,12Z,15Z)/20:4(5Z,8Z,11Z,14Z)/22:0) (SMP0099651, PW100674)

Organism: Drosophila melanogaster
Category: Metabolite Pathway / Metabolic

Description:
Cardiolipin (CL) is an important component of the inner mitochondrial membrane where it constitutes about 20% of the total lipid composition. It is essential for the optimal function of numerous enzymes that are involved in mitochondrial energy metabolism (Wikipedia). Cardiolipin biosynthesis occurs mainly in the mitochondria, but there also exists an alternative synthesis route for CDP-diacylglycerol that takes place in the endoplasmic reticulum. This second route may supplement this pathway. All membrane-localized enzymes are coloured dark green in the image. First, dihydroxyacetone phosphate (or glycerone phosphate) from glycolysis is used by the cytosolic enzyme glycerol-3-phosphate dehydrogenase [NAD(+)] to synthesize sn-glycerol 3-phosphate. Second, the mitochondrial outer membrane enzyme glycerol-3-phosphate acyltransferase esterifies an acyl-group to the sn-1 position of sn-glycerol 3-phosphate to form 1-acyl-sn-glycerol 3-phosphate (lysophosphatidic acid or LPA). Third, the enzyme 1-acyl-sn-glycerol-3-phosphate acyltransferase converts LPA into phosphatidic acid (PA or 1,2-diacyl-sn-glycerol 3-phosphate) by esterifying an acyl-group to the sn-2 position of the glycerol backbone. PA is then transferred to the inner mitochondrial membrane to continue cardiolipin synthesis. Fourth, magnesium-dependent phosphatidate cytidylyltransferase catalyzes the conversion of PA into CDP-diacylglycerol. Fifth, CDP-diacylglycerol--glycerol-3-phosphate 3-phosphatidyltransferase synthesizes phosphatidylglycerophosphate (PGP). Sixth, phosphatidylglycerophosphatase and protein-tyrosine phosphatase dephosphorylates PGP to form phosphatidylglycerol (PG). Last, cardiolipin synthase catalyzes the synthesis of cardiolipin by transferring a phosphatidyl group from a second CDP-diacylglycerol to PG. It requires a divalent metal cation cofactor.

Proteins:
Phosphatidate cytidylyltransferase (CdsA-RA, B6IDT4); BcDNA.GH07066 (mino, Q9Y137); 1-acyl-sn-glycerol-3-phosphate acyltransferase (Agpat1, Q9VYJ4); Glycerol-3-phosphate dehydrogenase [NAD(+)], cytoplasmic (Gpdh, Q9VML0); CDP-diacylglycerol--glycerol-3-phosphate 3-phosphatidyltransferase (PL D, Q9VE36); Phosphatidylglycerophosphatase and protein-tyrosine phosphatase 1 (PTPMT1, Q9VCI6); Probable cardiolipin synthase (CMP-forming) (CLS, Q9VBN4)

Metabolites:
CDP-DG(18:1(11Z)/18:3(9Z,12Z,15Z)); CDP-DG(20:4(5Z,8Z,11Z,14Z)/22:0); CL(18:1(11Z)/18:3(9Z,12Z,15Z)/20:4(5Z,8Z,11Z,14Z)/22:0); Coenzyme A; Cytidine monophosphate; Cytidine triphosphate; Dihydroxyacetone phosphate; Glycerol 3-phosphate; Hydrogen Ion; LPA(18:1(11Z)/0:0); NAD; NADH; PA(18:1(11Z)/18:3(9Z,12Z,15Z)); PG(18:1(11Z)/18:3(9Z,12Z,15Z)); PGP(18:1(11Z)/18:3(9Z,12Z,15Z)); Phosphate; Pyrophosphate; Water; alpha-Linolenoyl-CoA; cis-Vaccenoyl-CoA

Reactions and transport:
1. NADH + Dihydroxyacetone phosphate + Hydrogen Ion => NAD + Glycerol 3-phosphate; enzyme: Glycerol-3-phosphate dehydrogenase [NAD(+)], cytoplasmic (Gpdh)
2. Glycerol 3-phosphate + cis-Vaccenoyl-CoA => Coenzyme A + LPA(18:1(11Z)/0:0); enzyme: BcDNA.GH07066 (mino)
3. alpha-Linolenoyl-CoA + LPA(18:1(11Z)/0:0) => Coenzyme A + PA(18:1(11Z)/18:3(9Z,12Z,15Z)); enzyme: 1-acyl-sn-glycerol-3-phosphate acyltransferase (Agpat1)
4. Transport: PA(18:1(11Z)/18:3(9Z,12Z,15Z)) [Mitochondrial Outer Membrane] => PA(18:1(11Z)/18:3(9Z,12Z,15Z)) [Mitochondrial Inner Membrane]
5. Cytidine triphosphate + PA(18:1(11Z)/18:3(9Z,12Z,15Z)) => CDP-DG(18:1(11Z)/18:3(9Z,12Z,15Z)) + Pyrophosphate; enzyme: Phosphatidate cytidylyltransferase (CdsA-RA); EC 2.7.7.41
6. CDP-DG(18:1(11Z)/18:3(9Z,12Z,15Z)) + Glycerol 3-phosphate => Cytidine monophosphate + PGP(18:1(11Z)/18:3(9Z,12Z,15Z)); enzyme: CDP-diacylglycerol--glycerol-3-phosphate 3-phosphatidyltransferase (PL D); EC 2.7.8.5
7. Water + PGP(18:1(11Z)/18:3(9Z,12Z,15Z)) => PG(18:1(11Z)/18:3(9Z,12Z,15Z)) + Phosphate; enzyme: Phosphatidylglycerophosphatase and protein-tyrosine phosphatase 1 (PTPMT1)
8. CDP-DG(20:4(5Z,8Z,11Z,14Z)/22:0) + PG(18:1(11Z)/18:3(9Z,12Z,15Z)) => Cytidine monophosphate + CL(18:1(11Z)/18:3(9Z,12Z,15Z)/20:4(5Z,8Z,11Z,14Z)/22:0); enzyme: Probable cardiolipin synthase (CMP-forming) (CLS)

Linked pathways:
Glycolysis via Dihydroxyacetone phosphate

References:
PMID 21676256, PMID 22409430, PMID 21985965, PMID 10731132, PMID 12537568, PMID 12537572